One subsystem of 565042.3 (emmamglass/ProbioticsAndWomensHealth), a genome-scale metabolic model of Bifidobacterium longum subsp. longum JCM 1217: 13 reactions and 8 genes.
The model file names no subsystems; reactions are grouped by the subsystem or pathway that their identifiers have in BiGG, VMH, KEGG or MetaCyc, so a group may be only a fragment of its pathway.
Identifiers like blo:BL0656 are KEGG genes, often of other species, which seem to stand in for this genome's matching genes.

- 4--cytidine5-diphospho-2-C-methyl-D-erythritol + ATP <=> 2-phospho-4--cytidine5-diphospho-2-C-methyl-D-erythritol + ADP + H+ in the cytosol. Cdp-Me Kinase (EC 2.7.1.148), encoded by blo:BL0656.
- 2-C-methyl-D-erythritol2-4-cyclodiphosphate + 2 H+ + 2 Reducedferredoxin <=> 1-Hydroxy-2-methyl-2-butenyl 4-diphosphate + H2O + 2 Oxidizedferredoxin in the cytosol. (E)-4-hydroxy-3-methylbut-2-en-1-yl-diphosphate:oxidized ferredoxin (EC 1.17.7.1), encoded by blf:BLIF_1393.
- NADH + H+ + 1-Hydroxy-2-methyl-2-butenyl 4-diphosphate => DMAPP + H2O + NAD in the cytosol. (E)-4-hydroxy-3-methylbut-2-en-1-yl diphosphate reductase (EC 1.17.1.2), encoded by blm:BLLJ_1243 or mtho:MOTHE_c13140.
- Isopentenyldiphosphate + DMAPP => PPi + H+ + Geranyldiphosphate in the cytosol. (2E,6E)-farnesyl diphosphate synthetase (EC 2.5.1.1), encoded by blm:BLLJ_1177.
- Geranyldiphosphate + Isopentenyldiphosphate => Farnesyldiphosphate + PPi + H+ in the cytosol. (2E,6E)-farnesyl diphosphate synthase (EC 2.5.1.10), encoded by blm:BLLJ_1177.
- Isopentenyldiphosphate + Farnesyldiphosphate => Geranylgeranyl diphosphate + PPi + H+ in the cytosol. Trans,Trans-Farnesyl-Diphosphate:Isopentenyl-Diphosphate Farnesyltranstransferase (EC 2.5.1.29), encoded by blm:BLLJ_1177.
- Isopentenyldiphosphate <=> DMAPP in the cytosol. Isopentenyl-diphosphate delta3-delta2-isomerase (EC 5.3.3.2), no gene assigned.
- NADPH + H+ + 1-Hydroxy-2-methyl-2-butenyl 4-diphosphate => Isopentenyldiphosphate + H2O + NADP in the cytosol. (E)-4-hydroxy-3-methylbut-2-en-1-yl diphosphate reductase (EC 1.17.1.2), encoded by blm:BLLJ_1243 or mtho:MOTHE_c13140.
- trans,trans,cis-Geranylgeranyl diphosphate + 7 Isopentenyldiphosphate => 7 PPi + 7 H+ + Bactoprenyl diphosphate in the cytosol. Di-Trans,Poly-Cis-Decaprenyl-Diphosphate:Isopentenyl-Diphosphate (EC 2.5.1.31), encoded by blj:BLD_0119.
- ATP + H+ + Isopentenyl phosphate <=> ADP + Isopentenyldiphosphate in the cytosol. Isopentenyl Phosphate Kinase (EC 2.7.4.-, 2.7.4.26), no gene assigned.
- CMP + 2-C-methyl-D-erythritol2-4-cyclodiphosphate => 2-phospho-4--cytidine5-diphospho-2-C-methyl-D-erythritol in the cytosol. 2-C-methyl-D-erythritol 2,4-cyclodiphosphate synthase (EC 4.6.1.12), encoded by blb:BBMN68_747.
- 2-C-methyl-D-erythritol4-phosphate + NADP <=> NADPH + H+ + 1-deoxy-D-xylulose5-phosphate in the cytosol. 1-Deoxy-D-xylulose-5-phosphate isomeroreductase (EC 1.1.1.267), encoded by blo:BL0097.
- Mevalonic acid + 2 NAD + CoA <=> HMG-CoA + 2 NADH + 2 H+ in the cytosol. (R)-Mevalonate:NAD+ oxidoreductase (CoA-acetylating) (EC 1.1.1.88), no gene assigned.

Subsystem: Terpenoid backbone biosynthesis